Purine catabolism in Homo sapiens
Subsystem of recon3d_qflux (kemplab/FBA-pipeline), a genome-scale metabolic model of Homo sapiens. It holds 42 reactions and 33 genes.

1. 3'-Nucleotidase (AMP), Lysosomal (3NTD7l), EC 3.1.3.2
   H2O + 3-Adenosine Monophosphate -> Orthophosphate + Adenosine  (lysosome)
   Genes: (ACP6) or (ACP2) or (ACP5) or (ACP3)

2. Adenosine Deaminase (ADA), EC 3.5.4.4
   H2O + H+ + Adenosine -> Ammonium + Inosine  (cytosol)
   Genes: ADA
   Note: Added EC- JLR

3. Facilitated Diffusion (r0809), EC 3.1.2.4
   Adenosine [cytosol] + Inosine [extracellular space] <-> Inosine [cytosol] + Adenosine [extracellular space]

4. Adenosine Deaminase, Extracellular (ADAe), EC 3.5.4.4
   H+ + H2O + Adenosine -> Ammonium + Inosine  (extracellular space)
   Genes: ADA
   Note: adenosine deaminase has been found on cell surface in human (Gonzales-Gronow et al, JBC, 2004,279,20993-20998). IT

5. Purine-Nucleoside Phosphorylase (Inosine) (PUNP5), EC 3.4.2.1
   Orthophosphate + Inosine <-> Hypoxanthine + Alpha-D-Ribose 1-Phosphate  (cytosol)
   Genes: PNP
   Note: Specificity not completely determined. Can also catalyse ribosyltransferase reactions of the type catalysed by EC 2.4.2.5, nucleoside ribosyltransferase

6. Purine-Nucleoside Phosphorylase (Deoxyinosine) (PUNP6), EC 3.4.2.1
   Orthophosphate + Deoxyinosine <-> 2-Deoxy-D-Ribose 1-Phosphate + Hypoxanthine  (cytosol)
   Genes: PNP
   Note: Specificity not completely determined. Can also catalyse ribosyltransferase reactions of the type catalysed by EC 2.4.2.5, nucleoside ribosyltransferase

7. Purine-Nucleoside Phosphorylase (Deoxyadenosine) (PUNP2), EC 3.4.2.1
   Orthophosphate + 2-Deoxyadenosine <-> 2-Deoxy-D-Ribose 1-Phosphate + Adenine  (cytosol)
   Genes: PNP
   Note: Specificity not completely determined. Can also catalyse ribosyltransferase reactions of the type catalysed by EC 2.4.2.5, nucleoside ribosyltransferase

8. Purine-Nucleoside Phosphorylase (Deoxyguanosine) (PUNP4), EC 3.4.2.1
   Orthophosphate + Deoxyguanosine <-> 2-Deoxy-D-Ribose 1-Phosphate + Guanine  (cytosol)
   Genes: PNP
   Note: Specificity not completely determined. Can also catalyse ribosyltransferase reactions of the type catalysed by EC 2.4.2.5, nucleoside ribosyltransferase

9. Guanine Deaminase (GUAD), EC 3.5.4.3
   H2O + H+ + Guanine -> Ammonium + Xanthine  (cytosol)
   Genes: GDA

10. Xanthine:NAD+ Oxidoreductase (r0502), EC 1.17.1.4
   H2O + NAD+ + Xanthine -> H+ + NADH + Urate  (cytosol)
   Genes: XDH

11. RE2591C, EC 2.5.1.18
   Urate -> H+ + Urate Radical  (cytosol)

12. RE2605C, EC 3.4.15.1
   L-Ascorbate + Urate Radical -> Urate + Monodehydroascorbate  (cytosol)

13. Peroxidase (RE2888C), EC 1.11.1.7
   Hydrogen Peroxide + Urate <-> 2 H+ + Urea + Alloxan  (cytosol)
   Genes: (TPO) or (PRDX6)

14. HMR 6607 (HMR_6607), EC 2.7.4.14
   H2O + Urate Radical <-> Urate + Hydroxide Ion  (cytosol)

15. Urate:Oxygen Oxidoreductase (HMR_6611), EC 1.7.3.3
   H2O + Oxygen + Urate <-> Hydrogen Peroxide + 5-Hydroxyisourate  (cytosol)

16. RE3352C, EC 1.1.1.184
   H2O + 5-Hydroxyisourate <-> CO2 + Allantoin  (cytosol)

17. Allantoinase (RE2813C), EC 3.5.2.5
   H2O + Allantoin <-> H+ + Allantoate  (cytosol)
   Note: IT - fixed proton

18. Allantoate Amidinohydrolase (HMR_6601), EC 3.5.3.4
   H2O + Allantoate -> Urea + (S)-Ureidoglycolate  (cytosol)
   Genes: ALLC

19. Xanthine:Oxygen Oxidoreductase (r0504), EC 1.17.3.2
   H2O + Oxygen + Xanthine -> Hydrogen Peroxide + Urate  (cytosol)
   Genes: XDH

20. Purine-Nucleoside Phosphorylase (Guanosine) (PUNP3), EC 3.4.2.1
   Orthophosphate + Guanosine <-> Guanine + Alpha-D-Ribose 1-Phosphate  (cytosol)
   Genes: PNP
   Note: Specificity not completely determined. Can also catalyse ribosyltransferase reactions of the type catalysed by EC 2.4.2.5, nucleoside ribosyltransferase

21. HMR_9797
   H2O + H+ + Adenine -> Ammonium + Hypoxanthine  (cytosol)

22. 5'-Nucleotidase (dAMP), Lysosomal (NTD6l), EC 3.1.3.5
   H2O + Deoxyadenosine Monophosphate -> Orthophosphate + 2-Deoxyadenosine  (lysosome)
   Genes: (ACP6) or (ACP2) or (ACP5) or (ACP3)
   Note: Wide specificity for 5'-nucleotides Also see EC 3.1.3.31 IT

23. 5'-Nucleotidase (AMP), Lysosomal (NTD7l), EC 3.1.3.5
   H2O + AMP -> Orthophosphate + Adenosine  (lysosome)
   Genes: (ACP6) or (ACP2) or (ACP5) or (ACP3)
   Note: Wide specificity for 5'-nucleotides Also see EC 3.1.3.31 IT

24. 5'-Nucleotidase (dGMP), Lysosomal (NTD8l), EC 3.1.3.5
   H2O + Dgmp -> Orthophosphate + Deoxyguanosine  (lysosome)
   Genes: (ACP6) or (ACP2) or (ACP5) or (ACP3)
   Note: Wide specificity for 5'-nucleotides Also see EC 3.1.3.31 IT

25. 5'-Nucleotidase (GMP), Lysosomal (NTD9l), EC 3.1.3.5
   H2O + Guanosine-5'-Monophosphate -> Orthophosphate + Guanosine  (lysosome)
   Genes: (ACP6) or (ACP2) or (ACP5) or (ACP3)
   Note: Wide specificity for 5'-nucleotides Also see EC 3.1.3.31 IT

26. Xanthine Oxidase (XAO2x), EC 1.1.1.204
   Oxygen + H2O + Hypoxanthine -> Hydrogen Peroxide + Xanthine  (peroxisome)
   Genes: XDH
   Note: IT EC 1.17.3.2. Thought to have a role in conversion of purine to allantoin which may not be relevant in humans

27. Xanthine Dehydrogenase, Peroxisomal (XANDp), EC 1.1.1.204
   NAD+ + H2O + Xanthine -> H+ + NADH + Urate  (peroxisome)
   Genes: XDH
   Note: Acts on a variety of purines and aldehydes. The animal enzyme can be interconverted to EC 1.1.3.22 xanthine oxidase (the oxidase form). IT

28. Xanthine Oxidase, Peroxisomal (XAOx), EC 1.1.1.204
   Oxygen + H2O + Xanthine -> Hydrogen Peroxide + Urate  (peroxisome)
   Genes: XDH
   Note: IT (1.17.3.2)

29. Pyrophosphate Phosphohydrolase (r0009), EC 3.6.1.1
   H2O + Diphosphate -> H+ + 2 Orthophosphate  (peroxisome)
   Genes: (PPA2) or (PPA1) or (LHPP)
   Note: IT - fixed proton

30. ATP Pyrophosphohydrolase (r0028), EC 3.6.1.5
   H2O + ADP -> H+ + Orthophosphate + AMP  (cytosol)
   Genes: (ENTPD8) or (ENTPD1) or (ENTPD3)

31. Adenosine 5-Monophosphate Phosphohydrolase (r0047), EC 3.1.3.5
   H2O + AMP -> Orthophosphate + Adenosine  (mitochondrion)
   Genes: (NT5C1B-RDH14) or (NT5C2) or (NT5C) or (NT5E) or (NT5C3A) or (NT5M) or (NT5C1A) or (NT5C1B)

32. AMP:Pyrophosphate Phosphoribosyltransferase (r0051), EC 2.4.2.7
   AMP + Diphosphate <-> Adenine + 5-Phospho-Alpha-D-Ribose 1-Diphosphate  (extracellular space)
   Genes: (HPRT1) and (APRT)

33. Guanosine 5-Triphosphate Pyrophosphohydrolase (r0119), EC 3.6.1.19
   H2O + GTP -> H+ + Diphosphate + Guanosine-5'-Monophosphate  (cytosol)
   Genes: ITPA

34. NADH:Guanosine-5-Phosphate Oxidoreductase (Deaminating) (r0276), EC 1.7.1.7
   Ammonium + NADP+ + Inosine-5'-Monophosphate <-> 2 H+ + NADPH + Guanosine-5'-Monophosphate  (cytosol)
   Genes: (GMPR) or (GMPR2)

35. ITP Diphosphohydrolase (r0181), EC 3.6.1.5
   H2O + Iinosine-5'-Triphosphate <-> H+ + Orthophosphate + Inosine-5'-Diphosphate  (extracellular space)
   Genes: (ENTPD8) or (ENTPD1) or (ENTPD3)

36. Mitochondrial Carrier (Mc) Tcdb:2.A.29.20.1 (r0812), EC 1.3.1.70
   ATP [cytosol] + AMP [peroxisome] <-> AMP [cytosol] + ATP [peroxisome]
   Genes: SLC25A17

37. Facilitated Diffusion (r0853)
   ATP [cytosol] + Orthophosphate [mitochondrion] -> Orthophosphate [cytosol] + ATP [mitochondrion]

38. Postulated Transport Reaction (r0859)
   ATP [cytosol] + ADP [lysosome] -> ADP [cytosol] + ATP [lysosome]

39. Utilized Transport (r0860), EC 2.7.4.6
   ADP [cytosol] + ATP [peroxisome] <-> ATP [cytosol] + ADP [peroxisome]

40. Peroxidase (RE2888E), EC 1.11.1.7
   Hydrogen Peroxide + Urate <-> 2 H+ + Urea + Alloxan  (extracellular space)
   Genes: LPO

41. Peroxidase (RE2888N), EC 1.11.1.7
   Hydrogen Peroxide + Urate <-> 2 H+ + Urea + Alloxan  (nucleus)
   Genes: MPO

42. 5'-Nucleotidase (IMP) (NTD11), EC 3.1.3.5
   H2O + Inosine-5'-Monophosphate -> Orthophosphate + Inosine  (cytosol)
   Genes: (NT5C2) or (NT5E) or (NT5C3A) or (NT5C1A) or (NT5C1B)
   Note: Wide specificity for 5'-nucleotides Also see EC 3.1.3.31

Genes: ACP6, ACP2, ACP5, ACP3, ADA, GDA, XDH, PPA2, PPA1, LHPP, ENTPD8, ENTPD1, ENTPD3, NT5C1B-RDH14, NT5C2, NT5C, NT5E, NT5C3A, NT5M, NT5C1A, NT5C1B, HPRT1, APRT, ITPA, GMPR, GMPR2, SLC25A17, TPO, PRDX6, LPO, MPO, PNP, ALLC